stearate biosynthesis III (fungi) in Treponema bryantii NK4A124
Subsystem of Treponema_bryantii_NK4A124_[TrebryNK4A124_FD] (thh32/MiMiC2), a genome-scale metabolic model of Treponema bryantii NK4A124. It holds 14 reactions and 4 genes.

1. (3R)-3-Hydroxypalmitoyl-[acyl-carrier-protein]:NADP+ oxidoreductase, EC 1.1.1.100
   NADP + R-3-hydroxypalmitoyl-acyl-carrierprotein- ⇌ H+ + NADPH + 3-oxohexadecanoyl-acp  (cytosol)
   Genes: scaffold00007_168353_167583

2. (3R)-3-Hydroxyhexanoyl-[acyl-carrier-protein]:NADP+ oxidoreductase, EC 1.1.1.100
   NADP + D-3-Hydroxyhexanoyl-[acp] ⇌ H+ + NADPH + 3-Oxohexanoyl-[acp]  (cytosol)
   Genes: scaffold00007_168353_167583

3. (3R)-3-Hydroxybutanoyl-[acyl-carrier protein]:NADP+ oxidoreductase, EC 1.1.1.100
   NADP + (R)-3-Hydroxybutanoyl-[acyl-carrier protein] ⇌ H+ + NADPH + Acetoacetyl-ACP  (cytosol)
   Genes: scaffold00007_168353_167583

4. (3R)-3-Hydroxydodecanoyl-[acyl-carrier-protein]:NADP+ oxidoreductase, EC 1.1.1.100
   NADP + D-3-Hydroxydodecanoyl-[acp] ⇌ H+ + NADPH + 3-oxododecanoyl-acp  (cytosol)
   Genes: scaffold00007_168353_167583

5. (3R)-3-Hydroxyoctanoyl-[acyl-carrier-protein]:NADP+ oxidoreductase, EC 1.1.1.100
   NADP + (R)-3-Hydroxyoctanoyl-[acyl-carrier protein] ⇌ H+ + NADPH + 3-oxooctanoyl-acp  (cytosol)
   Genes: scaffold00007_168353_167583

6. (3R)-3-Hydroxytetradecanoyl-[acyl-carrier-protein]:NADP+ oxidoreductase, EC 1.1.1.100
   NADP + HMA ⇌ H+ + NADPH + 3-oxotetradecanoyl-acp  (cytosol)
   Genes: scaffold00007_168353_167583

7. Octanoyl-[acyl-carrier protein]:malonyl-[acyl-carrier-protein] C-acyltransferase (decarboxylating), EC 2.3.1.179, 2.3.1.41
   H+ + Octanoyl-ACP + Malonyl-acyl-carrierprotein- → CO2 + 3-oxodecanoyl-acp + ACP  (cytosol)
   Genes: scaffold00002_371458_372717 or scaffold00010_36186_34948 or scaffold00018_9878_8634

8. (3R)-3-Hydroxydecanoyl-[acyl-carrier-protein]:NADP+ oxidoreductase, EC 1.1.1.100
   H+ + NADPH + 3-oxodecanoyl-acp → NADP + (R)-3-Hydroxydecanoyl-[acyl-carrier protein]  (cytosol)
   Genes: scaffold00007_168353_167583

9. Tetradecanoyl-[acyl-carrier protein]:malonyl-[acyl-carrier-protein] C-acyltransferase (decarboxylating), EC 2.3.1.179, 2.3.1.41
   H+ + Malonyl-acyl-carrierprotein- + Myristoyl-ACP → CO2 + 3-oxohexadecanoyl-acp + ACP  (cytosol)
   Genes: scaffold00002_371458_372717 or scaffold00010_36186_34948 or scaffold00018_9878_8634

10. dodecanoyl-[acyl-carrier-protein]:malonyl-[acyl-carrier-protein] C-acyltransferase (decarboxylating), EC 2.3.1.179, 2.3.1.41
   H+ + Malonyl-acyl-carrierprotein- + Dodecanoyl-ACP → CO2 + 3-oxotetradecanoyl-acp + ACP  (cytosol)
   Genes: scaffold00002_371458_372717 or scaffold00010_36186_34948 or scaffold00018_9878_8634

11. butyryl-[acyl-carrier protein]:malonyl-[acyl-carrier-protein] C-acyltransferase (decarboxylating), EC 2.3.1.179, 2.3.1.41
   H+ + Malonyl-acyl-carrierprotein- + Butyryl-ACP → CO2 + 3-Oxohexanoyl-[acp] + ACP  (cytosol)
   Genes: scaffold00002_371458_372717 or scaffold00010_36186_34948 or scaffold00018_9878_8634

12. Acyl-[acyl-carrier-protein]:malonyl-[acyl-carrier-protein] C-acyltransferase (decarboxylating), EC 2.3.1.179, 2.3.1.41
   H+ + Malonyl-acyl-carrierprotein- + Acetyl-ACP → CO2 + Acetoacetyl-ACP + ACP  (cytosol)
   Genes: scaffold00002_371458_372717 or scaffold00010_36186_34948 or scaffold00018_9878_8634

13. Decanoyl-[acyl-carrier protein]:malonyl-[acyl-carrier-protein] C-acyltransferase (decarboxylating), EC 2.3.1.179, 2.3.1.41
   H+ + Malonyl-acyl-carrierprotein- + Decanoyl-ACP → CO2 + 3-oxododecanoyl-acp + ACP  (cytosol)
   Genes: scaffold00002_371458_372717 or scaffold00010_36186_34948 or scaffold00018_9878_8634

14. hexanoyl-[acyl-carrier protein]:malonyl-[acyl-carrier-protein] C-acyltransferase (decarboxylating), EC 2.3.1.179, 2.3.1.41
   H+ + Malonyl-acyl-carrierprotein- + Hexanoyl-ACP → CO2 + 3-oxooctanoyl-acp + ACP  (cytosol)
   Genes: scaffold00002_371458_372717 or scaffold00010_36186_34948 or scaffold00018_9878_8634

Genes: scaffold00007_168353_167583, scaffold00002_371458_372717, scaffold00010_36186_34948, scaffold00018_9878_8634